One subsystem of Generated by homology with MetaCyc database (JunGeng/Microbiota-D3), a genome-scale metabolic model of Thomasclavelia ramosa DSM 1402: 3 reactions and 2 genes.

1. phosphopantothenoylcysteine synthetase, EC 6.3.2.5
   (R)-4'-phosphopantothenate + CTP + L-cysteine → CMP + diphosphate + H+ + (R)-4'-phosphopantothenoyl-L-cysteine  (system)
   Genes: WP_003537733.1
   Rhea 25157; KEGG R04231

2. phosphopantothenoylcysteine decarboxylase;4'-phosphopantothenoylcysteine decarboxylase, EC 4.1.1.36
   H+ + (R)-4'-phosphopantothenoyl-L-cysteine → CO2 + 4'-phosphopantetheine  (system)
   Genes: WP_003537733.1
   Rhea 16794; KEGG R03269

3. 4'-phosphopantetheine adenylyltransferase;pantetheine-phosphate adenylyltransferase;4'-phosphopantotheine adenylyltransferase, EC 2.7.7.3
   ATP + 4'-phosphopantetheine + H+ → 3'-dephospho-CoA + diphosphate  (system)
   Genes: coaD [WP_008792945.1]
   Rhea 19802; KEGG R03035

Subsystem: coenzyme A biosynthesis I (prokaryotic)